One subsystem of EMBL GEMs Gordonibacter pamelaeae 7 10 1 b 7 10 1 bT, a genome-scale metabolic model of Gordonibacter pamelaeae 7 10 1 b 7 10 1 bT: 24 reactions and 12 genes.
The model file names no subsystems; reactions are grouped by the subsystem or pathway that their identifiers have in BiGG, VMH, KEGG or MetaCyc, so a group may be only a fragment of its pathway.

1. Manganese transport in via permease (no H+)
   Mn2+ [periplasm] -> Mn2+ [cytosol]
   Genes: C1877_RS08535 [WP_015539077_1]

2. Sodium transport out via proton antiport (cytoplasm to periplasm)
   Sodium [cytosol] + H+ [periplasm] -> H+ [cytosol] + Sodium [periplasm]
   Genes: WP_083809098.1

3. Ammonia reversible transport (periplasm)
   Ammonium [periplasm] <-> Ammonium [cytosol]
   Genes: C1877_RS09425 [WP_015538960_1] (can also be spontaneous)

4. Phosphate reversible transport via symport (periplasm)
   H+ [periplasm] + Phosphate [periplasm] <-> H+ [cytosol] + Phosphate [cytosol]
   Genes: C1877_RS08805 [WP_041239058_1]

5. Salmochelin S4 Fe III transport via ABC system periplasm
   ATP [cytosol] + H2O [cytosol] + Salmochelin-S4-Fe-III [periplasm] -> ADP [cytosol] + H+ [cytosol] + Phosphate [cytosol] + Salmochelin-S4-Fe-III [cytosol]

6. Salmochelin S4 Fe III reduction Fe III unloading
   Reduced FMN + 2 Salmochelin-S4-Fe-III -> 2 Fe2+ + FMN + 2 H+ + 2 Salmochelin-S4  (cytosol)

7. Iron (Fe+2) transport out via proton antiport (periplasm)
   Fe2+ [cytosol] + H+ [periplasm] -> H+ [cytosol] + Fe2+ [periplasm]

8. Iron (II) transport via ABC system (periplasm)
   ATP [cytosol] + H2O [cytosol] + Fe2+ [periplasm] -> ADP [cytosol] + Fe2+ [cytosol] + H+ [cytosol] + Phosphate [cytosol]
   Genes: C1877_RS08710 [WP_015539049_1] or WP_083809284.1

9. Iron (II) transport in via proton symport (periplasm)
   Fe2+ [periplasm] + H+ [periplasm] -> Fe2+ [cytosol] + H+ [cytosol]
   Genes: C1877_RS01825 [WP_041239575_1]

10. Iron (+2) transport in via permease (no H+)
   Fe2+ [periplasm] -> Fe2+ [cytosol]
   Genes: C1877_RS08535 [WP_015539077_1]

11. Salmochelin S4 transport secretion periplasm
   H+ [periplasm] + Salmochelin-S4 [periplasm] -> H+ [cytosol] + Salmochelin-S4 [extracellular space]

12. Sulfate transport in via proton symport (periplasm to cytoplasm)
   H+ [periplasm] + Sulfate [periplasm] -> H+ [cytosol] + Sulfate [cytosol]
   Genes: WP_015540299.1

13. Cadmium (Cd+2) ABC transporter (periplasm), EC 3.6.3.46
   ATP [cytosol] + Cadmium [cytosol] + H2O [cytosol] -> ADP [cytosol] + H+ [cytosol] + Phosphate [cytosol] + Cadmium [periplasm]
   Genes: C1877_RS11405 [WP_015538806_1]

14. Cadmium (+2) transport in via permease (no H+)
   Cadmium [periplasm] -> Cadmium [cytosol]
   Genes: C1877_RS08535 [WP_015539077_1]

15. Cobalt (Co+2) ABC transporter (periplasm)
   ATP [cytosol] + Co2+ [cytosol] + H2O [cytosol] -> ADP [cytosol] + H+ [cytosol] + Phosphate [cytosol] + Co2+ [periplasm]
   Genes: C1877_RS11405 [WP_015538806_1]

16. Cobalt transport in via permease (no H+)
   Co2+ [periplasm] -> Co2+ [cytosol]
   Genes: C1877_RS08535 [WP_015539077_1]

17. Copper (Cu+2) ABC transporter (periplasm), EC 3.6.3.4
   ATP [cytosol] + Cu2+ [cytosol] + H2O [cytosol] -> ADP [cytosol] + H+ [cytosol] + Phosphate [cytosol] + Cu2+ [periplasm]
   Genes: C1877_RS11405 [WP_015538806_1] or WP_083808854.1

18. Copper transport in via permease (no H+)
   Cu2+ [periplasm] -> Cu2+ [cytosol]
   Genes: C1877_RS08535 [WP_015539077_1]

19. Potassium transport in via proton symport (periplasm)
   H+ [periplasm] + Potassium [periplasm] -> H+ [cytosol] + Potassium [cytosol]
   Genes: C1877_RS00640 [WP_015539183_1]

20. Potassium transport out via proton antiport (periplasm)
   Potassium [cytosol] + H+ [periplasm] -> H+ [cytosol] + Potassium [periplasm]
   Genes: WP_083809098.1

21. Nickle (Ni+2) ABC transporter (periplasm), EC 3.6.3.24
   ATP [cytosol] + H2O [cytosol] + Nickel [cytosol] -> ADP [cytosol] + H+ [cytosol] + Phosphate [cytosol] + Nickel [periplasm]
   Genes: C1877_RS11405 [WP_015538806_1]

22. Nickel (+2) transport in via permease (no H+)
   Nickel [periplasm] -> Nickel [cytosol]

23. Zinc (Zn+2) ABC transporter, efflux (periplasm), EC 3.6.3.5
   ATP [cytosol] + H2O [cytosol] + Zinc [cytosol] -> ADP [cytosol] + H+ [cytosol] + Phosphate [cytosol] + Zinc [periplasm]
   Genes: C1877_RS11405 [WP_015538806_1] or WP_041238814.1

24. Zinc transport in via permease (no H+)
   Zinc [periplasm] -> Zinc [cytosol]
   Genes: C1877_RS08535 [WP_015539077_1]

Genes: C1877_RS11405, C1877_RS08535, WP_083808854.1, C1877_RS08710, WP_083809284.1, C1877_RS01825, C1877_RS00640, WP_083809098.1, C1877_RS09425, C1877_RS08805, WP_015540299.1, WP_041238814.1

Subsystem: Inorganic Ion Transport and Metabolism